iQY1018 (faepimnipa/GEMs_bacteria): Peptidoglycan biosynthesis
Organism: an organism or community that the file does not name
7 reactions and 7 genes.
The model file names no subsystems; reactions are grouped by the subsystem or pathway that their identifiers have in BiGG, VMH, KEGG or MetaCyc, so a group may be only a fragment of its pathway.

- H2O + Bactoprenyl diphosphate => Phosphate + 2 H+ + Undecaprenylphosphate in the cytosol. Undecaprenyl-diphosphate phosphohydrolase (EC 3.6.1.27), encoded by PST_2975 or PST_2210.
- Undecaprenylphosphate + UDP-N-acetylmuramoyl-L-alanyl-D-glutamyl-6-carboxy-L-lysyl-D-alanyl- D-alanine <=> UMP + Undecaprenyl-diphospho-N-acetylmuramoyl-L-alanyl-D-glutamyl-meso-2-6-diaminopimeloyl-D-alanyl-D-alanine in the cytosol. UDPMurAc(oyl-L-Ala-D-gamma-Glu-L-Lys-D-Ala-D-Ala):undecaprenyl- (EC 2.7.8.13), encoded by PST_1079.
- Undecaprenylphosphate + UDPMurAc(oyl-L-Ala-D-gamma-Glu-L-Lys-D-Ala-D-Ala) <=> UMP + MurAc(oyl-L-Ala-D-gamma-Glu-L-Lys-D-Ala-D-Ala)-diphospho- undecaprenol in the cytosol. UDPMurAc(oyl-L-Ala-D-gamma-Glu-L-Lys-D-Ala-D-Ala):undecaprenyl- (EC 2.7.8.13), encoded by PST_1079.
- UDP-N-acetylglucosamine + MurAc(oyl-L-Ala-D-gamma-Glu-L-Lys-D-Ala-D-Ala)-diphospho- undecaprenol <=> UDP + Undecaprenyl-diphospho-N-acetylmuramoyl-(N-acetylglucosamine)-L-alanyl-gamma-D-glutamyl-L-lysyl-D-alanyl-D-alanine in the cytosol. UDP-N-acetylglucosamine-N-acetylmuramyl-(pentapeptide)pyrophosphoryl-undecaprenol N-acetylglucosamine transferase (EC 2.4.1.227), encoded by PST_1082.
- ATP + NH3 + Undecaprenyl-diphospho-N-acetylmuramoyl-(N-acetylglucosamine)-L-alanyl-gamma-D-glutamyl-L-lysyl-D-alanyl-D-alanine => ADP + Phosphate + H+ + Undecaprenyl-diphospho-N-acetylmuramoyl-(N-acetylglucosamine)-L-alanyl-D-isoglutaminyl-L-lysyl-D-alanyl-D-alanine in the cytosol. Undecaprenyl-diphospho-N-acetylmuramoyl-(N-acetylglucosamine)- (EC 6.3.5.-), encoded by PST_1993 or PST_0353 or PST_0063.
- UDP-N-acetylglucosamine + Undecaprenyl-diphospho-N-acetylmuramoyl-L-alanyl-D-glutamyl-meso-2-6-diaminopimeloyl-D-alanyl-D-alanine <=> UDP + Undecaprenyl-diphospho-N-acetylmuramoyl--N-acetylglucosamine-L-ala-D-glu-meso-2-6-diaminopimeloyl-D-ala-D-ala in the cytosol. UDP-N-acetylglucosamine-N-acetylmuramyl-(pentapeptide)pyrophosphoryl-undecaprenol N-acetylglucosamine transferase (EC 2.4.1.227), encoded by PST_1082.
- ATP + NH3 + Undecaprenyl-diphospho-N-acetylmuramoyl--N-acetylglucosamine-L-ala-D-glu-meso-2-6-diaminopimeloyl-D-ala-D-ala => ADP + Phosphate + H+ + Undecaprenyl-diphospho-N-acetylmuramoyl-(N-acetylglucosamine)-L-alanyl-D-glutaminyl-meso-2,6-diaminopimeloyl-D-alanyl-D-alanine in the cytosol. Undecaprenyl-diphospho-N-acetylmuramoyl-(N-acetylglucosamine)- (EC 6.3.1.2), encoded by PST_1993 or PST_0353 or PST_0063.